Cardiolipin Biosynthesis CL(16:1(9Z)/16:1(9Z)/16:1(9Z)/22:0) (SMP0098689, PW099712)

Organism: Drosophila melanogaster
Category: Metabolic

Summary:
Cardiolipin (CL) is an important component of the inner mitochondrial membrane where it constitutes about 20% of the total lipid composition. It is essential for the optimal function of numerous enzymes that are involved in mitochondrial energy metabolism (Wikipedia). Cardiolipin biosynthesis occurs mainly in the mitochondria, but there also exists an alternative synthesis route for CDP-diacylglycerol that takes place in the endoplasmic reticulum. This second route may supplement this pathway. All membrane-localized enzymes are coloured dark green in the image. First, dihydroxyacetone phosphate (or glycerone phosphate) from glycolysis is used by the cytosolic enzyme glycerol-3-phosphate dehydrogenase [NAD(+)] to synthesize sn-glycerol 3-phosphate. Second, the mitochondrial outer membrane enzyme glycerol-3-phosphate acyltransferase esterifies an acyl-group to the sn-1 position of sn-glycerol 3-phosphate to form 1-acyl-sn-glycerol 3-phosphate (lysophosphatidic acid or LPA). Third, the enzyme 1-acyl-sn-glycerol-3-phosphate acyltransferase converts LPA into phosphatidic acid (PA or 1,2-diacyl-sn-glycerol 3-phosphate) by esterifying an acyl-group to the sn-2 position of the glycerol backbone. PA is then transferred to the inner mitochondrial membrane to continue cardiolipin synthesis. Fourth, magnesium-dependent phosphatidate cytidylyltransferase catalyzes the conversion of PA into CDP-diacylglycerol. Fifth, CDP-diacylglycerol--glycerol-3-phosphate 3-phosphatidyltransferase synthesizes phosphatidylglycerophosphate (PGP). Sixth, phosphatidylglycerophosphatase and protein-tyrosine phosphatase dephosphorylates PGP to form phosphatidylglycerol (PG). Last, cardiolipin synthase catalyzes the synthesis of cardiolipin by transferring a phosphatidyl group from a second CDP-diacylglycerol to PG. It requires a divalent metal cation cofactor.

Steps:
1. NADH + Dihydroxyacetone phosphate + Hydrogen Ion => NAD + Glycerol 3-phosphate; enzyme: Glycerol-3-phosphate dehydrogenase [NAD(+)], cytoplasmic (Gpdh)
2. Palmitoleyl-CoA + Glycerol 3-phosphate => Coenzyme A + LPA(16:1(9Z)/0:0); enzyme: BcDNA.GH07066 (mino)
3. LPA(16:1(9Z)/0:0) + Palmitoleyl-CoA => Coenzyme A + PA(16:1(9Z)/16:1(9Z)); enzyme: 1-acyl-sn-glycerol-3-phosphate acyltransferase (Agpat1)
4. Transport: PA(16:1(9Z)/16:1(9Z)) [Mitochondrial Outer Membrane] => PA(16:1(9Z)/16:1(9Z)) [Mitochondrial Inner Membrane]
5. Cytidine triphosphate + PA(16:1(9Z)/16:1(9Z)) => CDP-DG(16:1(9Z)/16:1(9Z)) + Pyrophosphate; enzyme: Phosphatidate cytidylyltransferase (CdsA-RA); EC 2.7.7.41
6. CDP-DG(16:1(9Z)/16:1(9Z)) + Glycerol 3-phosphate => Cytidine monophosphate + PGP(16:1(9Z)/16:1(9Z)); enzyme: CDP-diacylglycerol--glycerol-3-phosphate 3-phosphatidyltransferase (PL D); EC 2.7.8.5
7. PGP(16:1(9Z)/16:1(9Z)) + Water => PG(16:1(9Z)/16:1(9Z)) + Phosphate; enzyme: Phosphatidylglycerophosphatase and protein-tyrosine phosphatase 1 (PTPMT1)
8. PG(16:1(9Z)/16:1(9Z)) + CDP-DG(16:1(9Z)/22:0) => Cytidine monophosphate + CL(16:1(9Z)/16:1(9Z)/16:1(9Z)/22:0); enzyme: Probable cardiolipin synthase (CMP-forming) (CLS)

Linked pathways:
Glycolysis via Dihydroxyacetone phosphate

Proteins:
Phosphatidate cytidylyltransferase (CdsA-RA, B6IDT4); BcDNA.GH07066 (mino, Q9Y137); 1-acyl-sn-glycerol-3-phosphate acyltransferase (Agpat1, Q9VYJ4); Glycerol-3-phosphate dehydrogenase [NAD(+)], cytoplasmic (Gpdh, Q9VML0); CDP-diacylglycerol--glycerol-3-phosphate 3-phosphatidyltransferase (PL D, Q9VE36); Phosphatidylglycerophosphatase and protein-tyrosine phosphatase 1 (PTPMT1, Q9VCI6); Probable cardiolipin synthase (CMP-forming) (CLS, Q9VBN4)

Metabolites:
CDP-DG(16:1(9Z)/16:1(9Z)); CDP-DG(16:1(9Z)/22:0); CL(16:1(9Z)/16:1(9Z)/16:1(9Z)/22:0); Coenzyme A; Cytidine monophosphate; Cytidine triphosphate; Dihydroxyacetone phosphate; Glycerol 3-phosphate; Hydrogen Ion; LPA(16:1(9Z)/0:0); NAD; NADH; PA(16:1(9Z)/16:1(9Z)); PG(16:1(9Z)/16:1(9Z)); PGP(16:1(9Z)/16:1(9Z)); Palmitoleyl-CoA; Phosphate; Pyrophosphate; Water